A KEGG organism pathway
Organism: Lacticaseibacillus paracasei N1115 (Prokaryotes > Bacteria > Bacilli > Lacticaseibacillus)
Genes are placed on KEGG's reference pathway by orthology. The organism may not use every step.

## Genes
- AF91_12300: preprotein translocase subunit SecY [K03076]
- AF91_11370: preprotein translocase subunit SecE [K03073]
- AF91_09045: preprotein translocase subunit SecG [K03075]
- AF91_13360: preprotein translocase subunit YajC [K03210]
- AF91_10335: preprotein translocase subunit YidC [K03210]
- AF91_14225: membrane protein [K03217]
- AF91_05500: preprotein translocase subunit YidC [K03217]
- AF91_09270: preprotein translocase subunit SecA [K03070; EC 7.4.2.8]
- AF91_05885: signal recognition particle [K03106; EC 3.6.5.4]
- AF91_05865: cell division protein FtsY [K03110]
- AF91_00595: signal peptidase [K03100; EC 3.4.21.89]
- AF91_06590: signal peptidase II [K03101; EC 3.4.23.36]

Name of this pathway: Protein export - Lacticaseibacillus paracasei N1115
KEGG pathway lpq03060
Class: Genetic Information Processing > Folding, sorting and degradation
